Path2Models BMID000000141391: Nicotinate and nicotinamide metabolism
Organism: Rhodobacter capsulatus (strain ATCC BAA-309 / NBRC 16581 / SB1003)
23 reactions and 29 genes.
The model assigns no subsystems; reactions are grouped by the KEGG pathway of their KEGG reaction, so a group may be only a fragment of its pathway. Arrows are two-way because the pipeline did not curate directions.

1. L-aspartate:oxygen oxidoreductase (MNXR55085_i), EC 1.4.3.16
   H(+) + hydrogen peroxide + Iminoaspartate ⇌ dioxygen + L-aspartate(1-)  (intracellular)
   Genes: RCAP_RS00360 or MetaCyc_GJIY_72_MONOMER
   KEGG R00481

2. L-aspartate:NADP+ oxidoreductase (deaminating) (MNXR60407_i), EC 1.4.1.21
   H(+) + H(+) + Iminoaspartate + NADPH ⇌ L-aspartate(1-) + NADP(+)  (intracellular)
   Genes: RCAP_RS00360
   KEGG R07407

3. L-aspartate:NAD+ oxidoreductase (deaminating) (MNXR55081_i), EC 1.4.1.21
   H(+) + H(+) + NADH(2-) + Iminoaspartate ⇌ L-aspartate(1-) + NAD(+)  (intracellular)
   Genes: RCAP_RS00360
   KEGG R07410

4. deamido-NAD+:ammonia ligase (AMP-forming) (MNXR3769_i), EC 6.3.1.5, 6.3.5.1
   H(+) + diphosphate(3-) + AMP + NAD(+) ⇌ NH4(+) + ATP + deamido-NAD(2-)  (intracellular)
   Genes: RCAP_RS06750 or MetaCyc_GJIY_1384_MONOMER
   KEGG R00189

5. Deamino-NAD+ nucleotidohydrolase (MNXR1659_i), EC 3.6.1.22, 3.6.1.9
   H2O + deamido-NAD(2-) ⇌ 2 H(+) + AMP + nicotinate beta-D-ribonucleotide  (intracellular)
   Genes: nudC
   KEGG R03004

6. Nicotinate-nucleotide:pyrophosphate phosphoribosyltransferase (carboxylating) (MNXR55770_i), EC 2.4.2.19
   2 H(+) + 5-phosphoribosyl diphosphate + quinolinate(2-) ⇌ diphosphate(3-) + CO(2) + nicotinate beta-D-ribonucleotide  (intracellular)
   Genes: nadC or MetaCyc_GJIY_73_MONOMER
   KEGG R03348

7. Nicotinate D-ribonucleotide phosphohydrolase (MNXR3870_i), EC 3.1.3.5
   nicotinate beta-D-ribonucleotide + H2O ⇌ beta-D-ribosylnicotinate + phosphate  (intracellular)
   Genes: surE or RCAP_RS12960
   KEGG R03346

8. Nicotinate D-ribonucleoside:orthophosphate ribosyltransferase (MNXR3856_i), EC 2.4.2.1
   H(+) + nicotinate + alpha-D-ribose 1-phosphate(2-) ⇌ beta-D-ribosylnicotinate + phosphate  (intracellular)
   Genes: RCAP_RS15985
   KEGG R02295

9. ATP:nicotinamide-nucleotide adenylyltransferase (MNXR3836_i), EC 2.7.7.1, 2.7.7.18
   H(+) + nicotinate beta-D-ribonucleotide + ATP ⇌ diphosphate(3-) + deamido-NAD(2-)  (intracellular)
   Genes: RCAP_RS13015 or MetaCyc_GJIY_2664_MONOMER
   KEGG R03005

10. Deamido-NAD+:L-glutamine amido-ligase (AMP-forming) (MNXR33034_i), EC 6.3.1.5, 6.3.5.1
   H2O + ATP + deamido-NAD(2-) + L-glutamine zwitterion ⇌ H(+) + diphosphate(3-) + AMP + NAD(+) + L-glutamate  (intracellular)
   Genes: RCAP_RS06750 or MetaCyc_GJIY_1384_MONOMER
   KEGG R00257

11. NAD+ phosphohydrolase (MNXR3745_i), EC 3.6.1.22, 3.6.1.9, 6.5.1.2
   H2O + NAD(+) ⇌ 2 H(+) + AMP + beta-nicotinamide D-ribonucleotide  (intracellular)
   Genes: nudC or MetaCyc_GJIY_2535_MONOMER
   KEGG R00103

12. ATP:nicotinamide-nucleotide adenylyltransferase (MNXR3827_i), EC 2.7.7.1, 2.7.7.18
   H(+) + ATP + beta-nicotinamide D-ribonucleotide ⇌ diphosphate(3-) + NAD(+)  (intracellular)
   Genes: RCAP_RS13015
   KEGG R00137

13. ATP:NAD+ 2'-phosphotransferase (MNXR3759_i), EC 2.7.1.23
   H(+) + NADP(+) + ADP ⇌ ATP + NAD(+)  (intracellular)
   Genes: RCAP_RS02235 or RCAP_RS03590 or RCAP_RS03595 or MetaCyc_GJIY_450_MONOMER
   KEGG R00104

14. NADPH:NAD+ oxidoreductase (MNXR3771_i), EC 1.6.1.1, 1.6.1.2
   NADPH + NAD(+) ⇌ NADH(2-) + NADP(+)  (intracellular)
   Genes: RCAP_RS03590 or RCAP_RS03595 or RCAP_RS02235 or MetaCyc_GJIY_728_MONOMER or MetaCyc_GJIY_729_MONOMER
   KEGG R00112

15. NADP+ 2'-phosphohydrolase (MNXR3767_i), EC 3.1.3.-
   H2O + NADP(+) ⇌ NAD(+) + phosphate  (intracellular)
   KEGG R00118

16. NAD nucleosidase, mitochondrial (MNXR3760_i), EC 3.2.2.5, 3.2.2.6, 3.5.1.-
   H2O + NAD(+) ⇌ H(+) + nicotinamide + ADP-D-ribose  (intracellular)
   KEGG R00102

17. Nicotinamide amidohydrolase (MNXR3835_i), EC 3.5.1.19
   H2O + nicotinamide ⇌ NH4(+) + nicotinate  (intracellular)
   Genes: pncA or MetaCyc_GJIY_3374_MONOMER or MetaCyc_GJIY_3519_MONOMER
   KEGG R01268

18. Nicotinate D-ribonucleotide:diphosphate phosphoribosyltransferase (MNXR55749_i), EC 2.4.2.11
   H(+) + nicotinate + 5-phosphoribosyl diphosphate ⇌ diphosphate(3-) + nicotinate beta-D-ribonucleotide  (intracellular)
   Genes: pncB or MetaCyc_GJIY_3520_MONOMER
   KEGG R01724

19. Nicotinamide-D-ribonucleotide amidohydrolase (MNXR3828_i), EC 3.5.1.42
   H2O + beta-nicotinamide D-ribonucleotide ⇌ NH4(+) + nicotinate beta-D-ribonucleotide  (intracellular)
   KEGG R02322

20. N-Ribosylnicotinamide:orthophosphate ribosyltransferase (MNXR4360_i), EC 2.4.2.1
   H(+) + nicotinamide + alpha-D-ribose 1-phosphate(2-) ⇌ beta-nicotinamide D-riboside + phosphate  (intracellular)
   Genes: RCAP_RS15985
   KEGG R02294

21. Nicotinamide ribonucleotide phosphohydrolase (MNXR15016_i), EC 3.1.3.5
   H2O + beta-nicotinamide D-ribonucleotide ⇌ beta-nicotinamide D-riboside + phosphate  (intracellular)
   Genes: surE or RCAP_RS12960 or MetaCyc_GJIY_1256_MONOMER or MetaCyc_GJIY_2454_MONOMER or MetaCyc_GJIY_2653_MONOMER
   KEGG R02323

22. Nicotinamide D-ribonucleotide phosphoribohydrolase (MNXR55768_i), EC 3.2.2.14
   H2O + beta-nicotinamide D-ribonucleotide ⇌ H(+) + nicotinamide + D-ribose 5-phosphate  (intracellular)
   KEGG R01270

23. glycerone phosphate:iminosuccinate alkyltransferase (cyclizing) (MNXR55871_i), EC 2.5.1.72
   Iminoaspartate + glycerone phosphate ⇌ 2 H2O + quinolinate(2-) + phosphate  (intracellular)
   Genes: nadA or MetaCyc_GJIY_71_MONOMER
   KEGG R04292

Genes: nudC, RCAP_RS00360, MetaCyc_GJIY_72_MONOMER, nadA, MetaCyc_GJIY_71_MONOMER, nadC, MetaCyc_GJIY_73_MONOMER, surE, RCAP_RS12960, RCAP_RS15985, RCAP_RS13015, MetaCyc_GJIY_2664_MONOMER, RCAP_RS06750, MetaCyc_GJIY_1384_MONOMER, pncB, MetaCyc_GJIY_3520_MONOMER, pncA, MetaCyc_GJIY_3374_MONOMER, MetaCyc_GJIY_3519_MONOMER, MetaCyc_GJIY_2535_MONOMER, MetaCyc_GJIY_1256_MONOMER, MetaCyc_GJIY_2454_MONOMER, MetaCyc_GJIY_2653_MONOMER, RCAP_RS02235, RCAP_RS03590, RCAP_RS03595, MetaCyc_GJIY_450_MONOMER, MetaCyc_GJIY_728_MONOMER, MetaCyc_GJIY_729_MONOMER